# Cardiolipin Biosynthesis CL(22:6(4Z,7Z,10Z,13Z,16Z,19Z)/18:2(9Z,12Z)/22:6(4Z,7Z,10Z,13Z,16Z,19Z)/22:5(4Z,7Z,10Z,13Z,16Z)) (SMP0080405, PW081421)

Organism: Bos taurus
Category: Metabolic

## Summary
Cardiolipin (CL) is an important component of the inner mitochondrial membrane where it constitutes about 20% of the total lipid composition. It is essential for the optimal function of numerous enzymes that are involved in mitochondrial energy metabolism. (Wikipedia) Cardiolipin biosynthesis occurs mainly in the mitochondria, but there also exists an alternative synthesis route for CDP-diacylglycerol that takes place in the endoplasmic reticulum. This second route may supplement this pathway. All membrane-localized enzymes are coloured dark green in the image. First, dihydroxyacetone phosphate (or glycerone phosphate) from glycolysis is used by the cytosolic enzyme glycerol-3-phosphate dehydrogenase [NAD(+)] to synthesize sn-glycerol 3-phosphate. Second, the mitochondrial outer membrane enzyme glycerol-3-phosphate acyltransferase esterifies an acyl-group to the sn-1 position of sn-glycerol 3-phosphate to form 1-acyl-sn-glycerol 3-phosphate (lysophosphatidic acid or LPA). Third, the enzyme 1-acyl-sn-glycerol-3-phosphate acyltransferase converts LPA into phosphatidic acid (PA or 1,2-diacyl-sn-glycerol 3-phosphate) by esterifying an acyl-group to the sn-2 position of the glycerol backbone. PA is then transferred to the inner mitochondrial membrane to continue cardiolipin synthesis. Fourth, magnesium-dependent phosphatidate cytidylyltransferase catalyzes the conversion of PA into CDP-diacylglycerol. Fifth, CDP-diacylglycerol--glycerol-3-phosphate 3-phosphatidyltransferase synthesizes phosphatidylglycerophosphate (PGP). Sixth, phosphatidylglycerophosphatase and protein-tyrosine phosphatase dephosphorylates PGP to form phosphatidylglycerol (PG). Last, cardiolipin synthase catalyzes the synthesis of cardiolipin by transferring a phosphatidyl group from a second CDP-diacylglycerol to PG. It requires a divalent metal cation cofactor.

## Proteins
Glycerol-3-phosphate dehydrogenase [NAD(+)], cytoplasmic (GPD1, Q5EA88); Phosphatidate cytidylyltransferase 2 (CDS2, A0JNC1); Dihydroxyacetone phosphate acyltransferase (GNPAT, A4IF87); CDP-diacylglycerol--glycerol-3-phosphate 3-phosphatidyltransferase, mitochondrial (PGS1, Q2KJ28); CRLS1 protein (CRLS1, A5PJS7); Protein tyrosine phosphatase, mitochondrial 1 (PTPMT1, Q2NKZ7); 1-acyl-sn-glycerol-3-phosphate acyltransferase delta (AGPAT4, Q5E9R2)

## Metabolites
CDP-DG(22:6(4Z,7Z,10Z,13Z,16Z,19Z)/18:2(9Z,12Z)); CDP-DG(22:6(4Z,7Z,10Z,13Z,16Z,19Z)/22:5(4Z,7Z,10Z,13Z,16Z)); CL(22:6(4Z,7Z,10Z,13Z,16Z,19Z)/18:2(9Z,12Z)/22:6(4Z,7Z,10Z,13Z,16Z,19Z)/22:5(4Z,7Z,10Z,13Z,16Z)); Coenzyme A; Cytidine monophosphate; Cytidine triphosphate; Dihydroxyacetone phosphate; Docosahexaenoyl-CoA; Glycerol 3-phosphate; Hydrogen Ion; LPA(22:6(4Z,7Z,10Z,13Z,16Z,19Z)/0:0); Linoleoyl-CoA; NAD; NADH; PA(22:6(4Z,7Z,10Z,13Z,16Z,19Z)/18:2(9Z,12Z)); PG(22:6(4Z,7Z,10Z,13Z,16Z,19Z)/18:2(9Z,12Z)); PGP(22:6(4Z,7Z,10Z,13Z,16Z,19Z)/18:2(9Z,12Z)); Phosphate; Pyrophosphate; Water

## Reactions and transport
1. NADH + Dihydroxyacetone phosphate + Hydrogen Ion => NAD + Glycerol 3-phosphate; catalysed by Glycerol-3-phosphate dehydrogenase [NAD(+)], cytoplasmic (GPD1)
2. Docosahexaenoyl-CoA + Glycerol 3-phosphate => Coenzyme A + LPA(22:6(4Z,7Z,10Z,13Z,16Z,19Z)/0:0); catalysed by Dihydroxyacetone phosphate acyltransferase (GNPAT)
3. Linoleoyl-CoA + LPA(22:6(4Z,7Z,10Z,13Z,16Z,19Z)/0:0) => Coenzyme A + PA(22:6(4Z,7Z,10Z,13Z,16Z,19Z)/18:2(9Z,12Z)); catalysed by 1-acyl-sn-glycerol-3-phosphate acyltransferase delta (AGPAT4)
4. Transport: PA(22:6(4Z,7Z,10Z,13Z,16Z,19Z)/18:2(9Z,12Z)) [Mitochondrial Outer Membrane] => PA(22:6(4Z,7Z,10Z,13Z,16Z,19Z)/18:2(9Z,12Z)) [Mitochondrial Inner Membrane]
5. Cytidine triphosphate + PA(22:6(4Z,7Z,10Z,13Z,16Z,19Z)/18:2(9Z,12Z)) => CDP-DG(22:6(4Z,7Z,10Z,13Z,16Z,19Z)/18:2(9Z,12Z)) + Pyrophosphate; catalysed by Phosphatidate cytidylyltransferase 2 (CDS2); EC 2.7.7.41
6. CDP-DG(22:6(4Z,7Z,10Z,13Z,16Z,19Z)/18:2(9Z,12Z)) + Glycerol 3-phosphate => Cytidine monophosphate + PGP(22:6(4Z,7Z,10Z,13Z,16Z,19Z)/18:2(9Z,12Z)); catalysed by CDP-diacylglycerol--glycerol-3-phosphate 3-phosphatidyltransferase, mitochondrial (PGS1); EC 2.7.8.5
7. Water + PGP(22:6(4Z,7Z,10Z,13Z,16Z,19Z)/18:2(9Z,12Z)) => Phosphate + PG(22:6(4Z,7Z,10Z,13Z,16Z,19Z)/18:2(9Z,12Z)); catalysed by Protein tyrosine phosphatase, mitochondrial 1 (PTPMT1)
8. CDP-DG(22:6(4Z,7Z,10Z,13Z,16Z,19Z)/22:5(4Z,7Z,10Z,13Z,16Z)) + PG(22:6(4Z,7Z,10Z,13Z,16Z,19Z)/18:2(9Z,12Z)) => Cytidine monophosphate + CL(22:6(4Z,7Z,10Z,13Z,16Z,19Z)/18:2(9Z,12Z)/22:6(4Z,7Z,10Z,13Z,16Z,19Z)/22:5(4Z,7Z,10Z,13Z,16Z)); catalysed by CRLS1 protein (CRLS1)

## Linked pathways
Glycolysis via Dihydroxyacetone phosphate